One subsystem of KBase model GCF_001007995.1, a genome-scale metabolic model of Deinococcus soli (ex Cha et al. 2016): 10 reactions and 11 genes.
The model file names no subsystems; reactions are grouped by the subsystem or pathway that their identifiers have in BiGG, VMH, KEGG or MetaCyc, so a group may be only a fragment of its pathway.

1. Cadmium-translocating P-type ATPase, EC 3.6.3.3, 3.6.3.46, 3.A.3.-.-
   H2O [cytosol] + ATP [cytosol] + Cd2+ [cytosol] → ADP [cytosol] + Phosphate [cytosol] + H+ [cytosol] + Cd2+ [extracellular space]
   Genes: SY84_RS13930

2. FMNH2-dependent monooxygenase (sulfoacetate)
   O2 + FMNH2 + Sulfoacetate → H2O + Glyoxalate + FMN + H+ + Sulfite  (cytosol)
   Genes: SY84_RS14460

3. phosphate-transporting ATPase, EC 3.6.3.27, 3.A.1.7.-, 7.3.2.1
   H2O [cytosol] + ATP [cytosol] + Phosphate [extracellular space] ⇌ ADP [cytosol] + 2 Phosphate [cytosol] + H+ [cytosol]
   Genes: SY84_RS12395 and SY84_RS12390

4. zinc transport via ABC system, EC 3.A.1.15.-, 7.2.2.s
   H2O [cytosol] + ATP [cytosol] + Zn2+ [extracellular space] → ADP [cytosol] + Phosphate [cytosol] + Zn2+ [cytosol] + H+ [cytosol]
   Genes: SY84_RS04540 and SY84_RS04535 and SY84_RS05950 and SY84_RS04545

5. K(+)-importing ATPase, EC 3.6.3.10, 3.6.3.12, 7.2.2.d
   H2O [cytosol] + ATP [cytosol] + K+ [extracellular space] → ADP [cytosol] + Phosphate [cytosol] + H+ [cytosol] + K+ [cytosol]
   Genes: SY84_RS13280 or SY84_RS13285 or SY84_RS13275

6. FMN-dependent monooxygenase (taurine), EC 1.14.14.5
   O2 + Taurine + FMNH2 → H2O + FMN + H+ + Sulfite + Aminoacetaldehyde  (cytosol)
   Genes: SY84_RS14460

7. ATP phosphohydrolase (ferric-ion-transporting), EC 3.6.3.30, 7.2.2.e
   H2O [cytosol] + ATP [cytosol] + fe3 [extracellular space] → ADP [cytosol] + Phosphate [cytosol] + H+ [cytosol] + fe3 [cytosol]

8. Mercury (Hg+2) ABC transporter
   H2O [cytosol] + ATP [cytosol] + Hg2+ [cytosol] → ADP [cytosol] + Phosphate [cytosol] + H+ [cytosol] + Hg2+ [extracellular space]
   Genes: SY84_RS13930

9. FMNH2-dependent monooxygenase (ethanesulfonate)
   O2 + FMNH2 + ethanesulfonate → H2O + FMN + H+ + Acetaldehyde + Sulfite  (cytosol)
   Genes: SY84_RS14460

10. FMNH2-dependent monooxygenase, EC 1.14.14.5
   O2 + FMNH2 + Isethionate → H2O + FMN + H+ + Sulfite + Glycolaldehyde  (cytosol)
   Genes: SY84_RS14460

Genes: SY84_RS13930, SY84_RS14460, SY84_RS12395, SY84_RS12390, SY84_RS04540, SY84_RS04535, SY84_RS05950, SY84_RS04545, SY84_RS13280, SY84_RS13285, SY84_RS13275

Subsystem: Inorganic Ion Transport and Metabolism